Purine synthesis in Lachnospira nov ERR1203977
Subsystem of AGORA2 Lachnospira nov ERR1203977, a genome-scale metabolic model of Lachnospira nov ERR1203977, version 2.01. It holds 11 reactions and 10 genes.
Reactions are grouped by the subsystem they have in other AGORA2 strains.

1. adenylsuccinate lyase (ADSL1r), EC 4.3.2.2
   N6-(1,2-Dicarboxyethyl)-AMP <-> AMP + Fumarate  (cytoplasm)
   Genes: ERR1203977.contigs.RAST.CDS.373

2. adenylosuccinate lyase (ADSL2r), EC 4.3.2.2
   (S)-2-[5-Amino-1-(5-phospho-D-ribosyl)imidazole-4-carboxamido]succinate <-> 5-Amino-1-(5-Phospho-D-ribosyl)imidazole-4-carboxamide + Fumarate  (cytoplasm)
   Genes: ERR1203977.contigs.RAST.CDS.373

3. Phosphoribosylaminoimidazolecarboxamide Formyltransferase (AICART), EC 2.1.2.3
   10-Formyltetrahydrofolate + 5-Amino-1-(5-Phospho-D-ribosyl)imidazole-4-carboxamide <-> 5-Formamido-1-(5-phospho-D-ribosyl)imidazole-4-carboxamide + 5,6,7,8-Tetrahydrofolate  (cytoplasm)
   Genes: ERR1203977.contigs.RAST.CDS.2116 and ERR1203977.contigs.RAST.CDS.2116

4. IMP Cyclohydrolase (IMPC), EC 2.1.2.3, 3.5.4.10
   H2O + IMP <-> 5-Formamido-1-(5-phospho-D-ribosyl)imidazole-4-carboxamide  (cytoplasm)
   Genes: ERR1203977.contigs.RAST.CDS.2116 and ERR1203977.contigs.RAST.CDS.2116

5. Glutamine Phosphoribosyldiphosphate Amidotransferase (GLUPRT), EC 2.4.2.14
   L-glutamine + H2O + 5-Phospho-alpha-D-ribose 1-diphosphate -> L-glutamate + Diphosphate + 5-Phospho-beta-D-ribosylamine  (cytoplasm)
   Genes: ERR1203977.contigs.RAST.CDS.363

6. phosphoribosylglycinamide synthetase (PRAGS), EC 6.3.4.13
   ATP + Glycine + 5-Phospho-beta-D-ribosylamine -> ADP + N1-(5-Phospho-D-ribosyl)glycinamide + H+ + phosphate  (cytoplasm)
   Genes: ERR1203977.contigs.RAST.CDS.1295

7. phosphoribosylglycinamide formyltransferase, irreversible (GARFTi), EC 2.1.2.2
   10-Formyltetrahydrofolate + N1-(5-Phospho-D-ribosyl)glycinamide -> N2-Formyl-N1-(5-phospho-D-ribosyl)glycinamide + H+ + 5,6,7,8-Tetrahydrofolate  (cytoplasm)
   Genes: ERR1203977.contigs.RAST.CDS.1296 or ERR1203977.contigs.RAST.CDS.2889

8. Phosphoribosylformylglycinamidine Synthase (PRFGS), EC 6.3.5.3
   ATP + N2-Formyl-N1-(5-phospho-D-ribosyl)glycinamide + L-glutamine + H2O -> ADP + 2-(Formamido)-N1-(5-phospho-D-ribosyl)acetamidine + L-glutamate + H+ + phosphate  (cytoplasm)
   Genes: ERR1203977.contigs.RAST.CDS.422 and unknown gene and ERR1203977.contigs.RAST.CDS.422

9. phosphoribosylaminoimidazole synthase (PRAIS), EC 6.3.3.1
   ATP + 2-(Formamido)-N1-(5-phospho-D-ribosyl)acetamidine -> ADP + 5-amino-1-(5-phospho-D-ribosyl)imidazole + 2 H+ + phosphate  (cytoplasm)
   Genes: ERR1203977.contigs.RAST.CDS.1297

10. Phosphoribosylaminoimidazole carboxylase (AIRC4), EC 4.1.1.21
   5-amino-1-(5-phospho-D-ribosyl)imidazole + ATP + Bicarbonate -> 5-amino-1-(5-phospho-D-ribosyl)imidazole-4-carboxylate + ADP + H+ + phosphate  (cytoplasm)
   Genes: unknown gene and ERR1203977.contigs.RAST.CDS.1298

11. phosphoribosylaminoimidazolesuccinocarboxamide synthase (PRASCSi), EC 6.3.2.6
   5-amino-1-(5-phospho-D-ribosyl)imidazole-4-carboxylate + L-aspartate + ATP -> (S)-2-[5-Amino-1-(5-phospho-D-ribosyl)imidazole-4-carboxamido]succinate + ADP + H+ + phosphate  (cytoplasm)
   Genes: ERR1203977.contigs.RAST.CDS.362